Pathway: Benzoate degradation - Vibrio coralliilyticus OCN014
KEGG pathway vct00362
Organism: Vibrio coralliilyticus OCN014 (Prokaryotes > Bacteria > other Gammaproteobacteria > Vibrio)
Genes are placed on KEGG's reference pathway by orthology. The organism may not use every step.
Only part of this genome's gene assignments is listed here.
Class: Metabolism > Xenobiotics biodegradation and metabolism

## Reactions
  4-Hydroxy-2-oxopentanoate => Acetaldehyde + Pyruvate. Acetaldehyde + Pyruvate <=> 4-Hydroxy-2-oxopentanoate (R00750, EC 4.1.3.39). Catalysed by 4-hydroxy 2-oxovalerate aldolase: JV59_38525.
  3-Oxoadipyl-CoA => Succinyl-CoA + Acetyl-CoA. Succinyl-CoA + Acetyl-CoA <=> CoA + 3-Oxoadipyl-CoA (R00829, EC 2.3.1.16). Catalysed by acetyl-CoA acyltransferase: JV59_34870, fadA (JV59_39380).
  3-Hydroxypimeloyl-CoA => 3-Oxopimeloyl-CoA. 3-Hydroxypimeloyl-CoA + NAD+ <=> 3-Oxopimeloyl-CoA + NADH + H+ (R05305, EC 1.1.1.35). Catalysed by 3-hydroxyacyl-CoA dehydrogenase / enoyl-CoA hydratase / 3-hydroxybutyryl-CoA epimerase: fadJ (JV59_34865); 3-hydroxyacyl-CoA dehydrogenase / enoyl-CoA hydratase / 3-hydroxybutyryl-CoA epimerase / enoyl-CoA isomerase: fadB (JV59_39385).
  3-Oxopimeloyl-CoA => Glutaryl-CoA. 3-Oxopimeloyl-CoA + CoA <=> Glutaryl-CoA + Acetyl-CoA (R05586, EC 2.3.1.16). Catalysed by acetyl-CoA acyltransferase: JV59_34870, fadA.
  Crotonoyl-CoA => (S)-3-Hydroxybutanoyl-CoA. (S)-3-Hydroxybutanoyl-CoA <=> Crotonoyl-CoA + H2O (R03026, EC 4.2.1.17). Catalysed by 3-hydroxyacyl-CoA dehydrogenase / enoyl-CoA hydratase / 3-hydroxybutyryl-CoA epimerase: fadJ; 3-hydroxyacyl-CoA dehydrogenase / enoyl-CoA hydratase / 3-hydroxybutyryl-CoA epimerase / enoyl-CoA isomerase: fadB.
  Acetoacetyl-CoA => Acetyl-CoA. 2 Acetyl-CoA <=> CoA + Acetoacetyl-CoA (R00238, EC 2.3.1.16, 2.3.1.9). Catalysed by acetyl-CoA C-acetyltransferase: JV59_18425, JV59_19605, JV59_29570; acetyl-CoA acyltransferase: JV59_34870, fadA.
